One subsystem of 45851.0 (lanl/friendlyNets), a genome-scale metabolic model of Eshraghiella crossota: 9 reactions and 8 genes.
The model file names no subsystems; reactions are grouped by the subsystem or pathway that their identifiers have in BiGG, VMH, KEGG or MetaCyc, so a group may be only a fragment of its pathway.

1. UDP-N-acetylmuramate:NADP+ oxidoreductase, EC 1.1.1.158, 1.3.1.98
   NADP + UDP-MurNAc <=> UDP-N-acetylglucosamine enolpyruvate + NADPH + H+  (cytosol)
   Genes: murB

2. chitobiose N-acetylglucosaminohydrolase, EC 3.2.1.52
   Chitobiose + H2O => 2 N-Acetyl-D-glucosamine  (cytosol)
   Genes: NQ527_RS00480 or NQ527_RS02995

3. Acetyl-CoA:D-glucosamine-1-phosphate N-acetyltransferase, EC 2.3.1.157
   D-Glucosamine1-phosphate + Acetyl-CoA => N-Acetyl-D-glucosamine1-phosphate + CoA + H+  (cytosol)
   Genes: NQ527_RS05365

4. UTP:N-acetyl-alpha-D-glucosamine-1-phosphate uridylyltransferase, EC 2.7.7.23
   UTP + N-Acetyl-D-glucosamine1-phosphate => PPi + UDP-N-acetylglucosamine  (cytosol)
   Genes: NQ527_RS05365 or NQ527_RS11220

5. Phosphoenolpyruvate:UDP-N-acetyl-D-glucosamine 1-carboxyvinyl-transferase, EC 2.5.1.7
   UDP-N-acetylglucosamine + Phosphoenolpyruvate => Phosphate + UDP-N-acetylglucosamine enolpyruvate  (cytosol)
   Genes: NQ527_RS00705

6. UDP-N-acetyl-D-glucosamine 4-epimerase, EC 5.1.3.2, 5.1.3.7
   UDP-N-acetylglucosamine => UDP-N-acetyl-D-galactosamine  (cytosol)

7. UDP-N-acetyl-D-glucosamine 2-epimerase, EC 5.1.3.14
   UDP-N-acetylglucosamine => UDP-N-acetyl-D-mannosamine  (cytosol)

8. D-Glucosamine 1-phosphate 1,6-phosphomutase, EC 5.4.2.10
   D-Glucosamine1-phosphate <=> D-Glucosamine phosphate  (cytosol)
   Genes: glmM or NQ527_RS03950

9. N-Acetyl-D-glucosamine 1-phosphate 1,6-phosphomutase, EC 5.4.2.3
   N-Acetyl-D-glucosamine 6-phosphate => N-Acetyl-D-glucosamine1-phosphate  (cytosol)

Subsystem: Amino sugar and nucleotide sugar metabolism